Lysine metabolism in Escherichia coli EC1848
Subsystem of AGORA2 Escherichia coli EC1848, a genome-scale metabolic model of Escherichia coli EC1848, version 2.01. It holds 21 reactions and 22 genes.

reaction | equation | compartment | EC | gene rule | PMID
Lysine biosynthesis AAA pathway 2/AcetylCoA to Lysine | N2-Acetyl-L-aminoadipyl-delta-phosphate + Nicotinamide adenine dinucleotide phosphate - reduced -> N2-Acetyl-L-aminoadipate semialdehyde + Nicotinamide adenine dinucleotide phosphate + hydrogenphosphate | cytosol | - | WP_000799956.1 or BC05_RS04440 | -
N2-(D-1-carboxylethyl)-L-lysine:NADP+ oxidoreductase (L-lysine-forming) | Water + Lysopine + Nicotinamide adenine dinucleotide phosphate <-> proton + L-lysine + Nicotinamide adenine dinucleotide phosphate - reduced + Pyruvate | cytosol | - | BC05_RS21960 or WP_001301911.1 | -
Lysine 2,3-aminomutase (EC 5.4.3.2) | L-lysine <-> (3S)-3,6-Diaminohexanoate | cytosol | 5.4.3.2 | BC05_RS00505 | -
lysine decarboxylase | proton + L-lysine -> 1,5-Diaminopentane + Carbon dioxide | cytosol | 4.1.1.18 | (WP_001295380.1 or WP_000978640.1) or BC05_RS00575 or BC05_RS23100 | -
Cadaverine aminotranferase | 1,5-Diaminopentane + 2-Oxoglutarate -> L-glutamate + Water + proton + Piperideine | cytosol | - | - | -
5-aminopentanoate:2-oxoglutarate aminotransferase | 5-Aminopentanoate + 2-Oxoglutarate <-> L-glutamate + 5-Oxopentanoate | cytosol | 2.6.1.48 | - | -
succinyldiaminopimelate transaminase | 2-Oxoglutarate + N-Succinyl-LL-2,6-diaminoheptanedioate <-> L-glutamate + N-Succinyl-2-L-amino-6-oxoheptanedioate | cytosol | 2.6.1.17 | 1005543.3.4371_8.peg | -
glutarate-semialdehyde:NAD+ oxidoreductase | Water + Nicotinamide adenine dinucleotide + 5-Oxopentanoate <-> Glutarate + 2 proton + Nicotinamide adenine dinucleotide - reduced | cytosol | 1.2.1.20 | - | -
glutaryl-CoA synthetase | ATP + Coenzyme A + Glutarate -> ADP + glutaryl-CoA(5-) + hydrogenphosphate | cytosol | 6.2.1.6 | - | -
Piperideine dehydrogenase | 2 Water + Nicotinamide adenine dinucleotide + Piperideine -> 5-Aminopentanoate + proton + Nicotinamide adenine dinucleotide - reduced | cytosol | 1.5.1 | - | -
Lysine racemase | L-lysine <-> D-lysine | cytosol | - | BC05_RS02090 or BC05_RS09735 | -
D-2,6-Diaminohexanoic acid 5,6-aminomutase | D-lysine <-> 2,5-Diaminohexanoate | cytosol | - | WP_000045277.1 | -
4-hydroxy-tetrahydrodipicolinate synthase | L-Aspartate 4-semialdehyde + Pyruvate <-> 4-hydroxy-tetrahydrodipicolinate + Water + proton | cytosol | - | 1005543.3.3466.peg | -
4-hydroxy-tetrahydrodipicolinate reductase | 4-hydroxy-tetrahydrodipicolinate + proton + Nicotinamide adenine dinucleotide - reduced <-> Water + Nicotinamide adenine dinucleotide + 2,3,4,5-Tetrahydrodipicolinate | cytosol | - | 1005543.3.231.peg | -
tetrahydrodipicolinate succinylase | Water + Succinyl-CoA + 2,3,4,5-Tetrahydrodipicolinate -> Coenzyme A + N-Succinyl-2-L-amino-6-oxoheptanedioate | cytosol | 2.3.1.117 | 1005543.3.372.peg | -
N-acetyl-L,L-diaminopimelate deacetylase | Water + N6-Acetyl-LL-2,6-diaminoheptanedioate <-> LL-2,6-Diaminoheptanedioate + Acetate | cytosol | 3.5.1.47 | 1005543.3.4927_17.peg | -
diaminopimelate epimerase | LL-2,6-Diaminoheptanedioate <-> meso-2,6-Diaminoheptanedioate | cytosol | 5.1.1.7 | BC05_RS02265 or WP_001160654.1 | -
diaminopimelate decarboxylase | meso-2,6-Diaminoheptanedioate + proton -> Carbon dioxide + L-lysine | cytosol | 4.1.1.20 | 1005543.3.3087_21.peg | -
HMR 6975 | S-Adenosyl-L-methionine + Peptidyl-L-lysine -> Protein N6-Methyl-L-Lysine + S-Adenosyl-L-homocysteine | cytosol | 2.1.1.43 | BC05_RS10255 | -
S-Adenosyl-L-Methionine:Cytochrome-C-L-Lysine N6-Methyltransferase | Protein N6-Methyl-L-Lysine + S-Adenosyl-L-methionine -> Protein N6,N6-dimethyl-L-lysine + S-Adenosyl-L-homocysteine | cytosol | 2.1.1.43 | BC05_RS10255 | -
succinyl-diaminopimelate desuccinylase | Water + N-Succinyl-LL-2,6-diaminoheptanedioate -> LL-2,6-Diaminoheptanedioate + Succinate | cytosol | 3.5.1.18 | 1005543.3.3459.peg | -

Genes: 1005543.3.231.peg, 1005543.3.3466.peg, WP_000799956.1, BC05_RS04440, BC05_RS21960, WP_001301911.1, WP_000045277.1, 1005543.3.4927_17.peg, 1005543.3.3087_21.peg, BC05_RS02265, WP_001160654.1, BC05_RS10255, BC05_RS00505, WP_001295380.1, WP_000978640.1, BC05_RS00575, BC05_RS23100, BC05_RS02090, BC05_RS09735, 1005543.3.3459.peg, 1005543.3.4371_8.peg, 1005543.3.372.peg